One subsystem of 1095685.4 (emmamglass/PATHGENN), a genome-scale metabolic model of Neisseria meningitidis M7124: 6 reactions and 7 genes.
The model file names no subsystems; reactions are grouped by the subsystem or pathway that their identifiers have in BiGG, VMH, KEGG or MetaCyc, so a group may be only a fragment of its pathway.
The model names genes by KEGG entries, such as std:SPPN_10495. These are probably homologs, not this organism's own genes.

1. primary_alcohol:NAD+ oxidoreductase, EC 1.1.1.1, 1.1.1.71
   1-Alcohol + NAD <-> RCHO + NADH + H+  (cytosol)
   Genes: std:SPPN_10495 or halr:EFA46_010005 or nmc:NMC0486 or nme:NMB1304

2. Butanoyl-CoA:oxygen 2-oxidoreductase, EC 1.3.3.6, 1.3.8.1, 1.3.99.-
   Butyryl-CoA + FAD <-> Crotonyl-CoA + FADH2  (cytosol)
   Genes: sphz:E3D81_05400 or fnu:FN1424

3. Probable Enoyl-Coa Hydratase/Isomerase, EC 4.2.1.-, 4.2.1.17, 4.2.1.55
   H2O + Crotonyl-CoA <-> (S)-3-Hydroxybutyryl-CoA  (cytosol)
   Genes: dex:HWD60_13890

4. Lauroyl-CoA:(acceptor) 2,3-oxidoreductase, EC 1.3.3.6, 1.3.99.-, 1.3.99.13
   (2E)-Dodecenoyl-CoA + FADH2 -> Lauroyl-CoA + FAD  (cytosol)
   Genes: sphz:E3D81_05400

5. Octanoyl-CoA:oxygen 2-oxidoreductase, EC 1.3.3.6, 1.3.99.-, 1.3.99.13
   (2E)-Octenoyl-CoA + FADH2 -> Octanoyl-CoA + FAD  (cytosol)
   Genes: sphz:E3D81_05400

6. Decanoyl-CoA:(acceptor) 2,3-oxidoreductase, EC 1.3.3.6, 1.3.99.-, 1.3.99.13
   (2E)-Decenoyl-CoA + FADH2 -> Decanoyl-CoA + FAD  (cytosol)
   Genes: sphz:E3D81_05400

Genes: std:SPPN_10495, halr:EFA46_010005, nmc:NMC0486, nme:NMB1304, sphz:E3D81_05400, fnu:FN1424, dex:HWD60_13890

Subsystem: Fatty Acid Degradation